# Sulfur relay system - Pectobacterium parmentieri WPP163
KEGG pathway pwa04122
Organism: Pectobacterium parmentieri WPP163 (Prokaryotes > Bacteria > Enterobacteria > Pectobacterium)
Derived from the reference map by orthology, which does not show that the pathway is active here.
Class: Genetic Information Processing > Folding, sorting and degradation

Ubiquitin and ubiquitin-like proteins (Ubls) are signalling messengers that control many cellular functions, such as cell proliferation, apoptosis, and DNA repair. It is suggested that Ub-protein modification evolved from prokaryotic sulfurtransfer systems. Molybdenum cofactor (Moco) and thiamin are sulfur-containing cofactors whose biosynthesis includes a key sulfur transfer step that uses unique sulfur carrier proteins, MoaD and ThiS. Ubiquitin, MoaD, and ThiS are all structurally related proteins whose C-termini are activated through adenylation by homologous E1-like enzymes. s2T biosynthesis may share similar chemistry with Moco and thiamin synthesis. In Saccharomyces cerevisiae, Urm1 and Uba4 function as part of a ubl protein conjugation system, though they have sequence homology to bacterial sulfur-transfer enzymes and the ability to function in sulfur transfer.

[Interactions and regulation (reference wiring, genes placed by orthology)]
Pecwa_1244 [iscS] activates Pecwa_1047 [TST]/Pecwa_1253 [TST].
Pecwa_1244 [iscS] activates Pecwa_0087 [tusA].
Pecwa_0087 [tusA] activates Pecwa_4013 [tusD].
Pecwa_4013 [tusD] activates Pecwa_4012 [tusC] and Pecwa_2847 [tusE].
Pecwa_2847 [tusE] activates Pecwa_2154 [mnmA] by binding.
Pecwa_2949 [moaD] binds Pecwa_2977 [moeB].
Pecwa_2949 [moaD] activates Pecwa_2948 [MOCS2B].
Pecwa_1244 [iscS] activates Pecwa_2977 [moeB].
Pecwa_4011 [tusB] activates Pecwa_4012 [tusC].

[Genes]
Pecwa_1244: cysteine desulfurase IscS [K04487; EC 2.8.1.7]
Pecwa_1047: Rhodanese domain protein [K01011; EC 2.8.1.1, 2.8.1.2]
Pecwa_1253: Rhodanese domain protein [K01011; EC 2.8.1.1, 2.8.1.2]
Pecwa_0087: SirA family protein [K04085; EC 2.8.1.-]
Pecwa_4011: sulfur relay protein TusB/DsrH [K07237]
Pecwa_4012: sulfur relay protein TusC/DsrF [K07236]
Pecwa_4013: sulfur relay protein TusD/DsrE [K07235; EC 2.8.1.-]
[EC:2.8.1.-]
Pecwa_2847: sulfur relay protein, TusE/DsrC/DsvC family [K11179; EC 2.8.1.-]
Pecwa_2154: tRNA (5-methylaminomethyl-2-thiouridylate)-methyltransferase [K00566; EC 2.8.1.13]
Pecwa_2948: molybdopterin biosynthesis MoaE protein [K03635; EC 2.8.1.12]
Pecwa_2952: molybdenum cofactor biosynthesis protein
Pecwa_2949: molybdopterin converting factor, subunit 1 [K03636]
Pecwa_2977: molybdopterin synthase sulfurylase MoeB [K21029; EC 2.7.7.80]
Pecwa_2950: molybdenum cofactor biosynthesis protein
